Metabolic pathways - Mucilaginibacter ginkgonis (part 5 of 6)
KEGG pathway mgik01100
Organism: Mucilaginibacter ginkgonis (Prokaryotes > Bacteria > Bacteroidota > Mucilaginibacter)
Derived from the reference map by orthology, which does not show that the pathway is active here.

## Further reactions
* Pyruvate <=> Mercaptopyruvate. Mercaptopyruvate + Thioredoxin <=> Hydrogen sulfide + Pyruvate + Thioredoxin disulfide (R03105, EC 2.8.1.2). Catalysed by thiosulfate/3-mercaptopyruvate sulfurtransferase: GO620_010125.
* Pyruvate <=> Acetate. Pyruvate + Ubiquinone + H2O <=> Acetate + Ubiquinol + CO2 (R03145, EC 1.2.5.1). Catalysed by pyruvate dehydrogenase (quinone): GO620_016255.
* 3-Sulfinylpyruvate <=> 3-Sulfino-L-alanine. 3-Sulfino-L-alanine + 2-Oxoglutarate <=> 3-Sulfinylpyruvate + L-Glutamate (R02619, EC 2.6.1.1). Catalysed by aspartate aminotransferase: GO620_003250, GO620_007595, GO620_015060.
* L-Cysteine + [Enzyme]-cysteine <=> [Enzyme]-S-sulfanylcysteine. [Enzyme]-cysteine + L-Cysteine <=> [Enzyme]-S-sulfanylcysteine + L-Alanine (R07460, EC 2.8.1.7). Catalysed by cysteine desulfurase: GO620_004830, GO620_009185.
* Mercaptopyruvate <=> L-Cysteine. L-Cysteine + 2-Oxoglutarate <=> Mercaptopyruvate + Glutamate (R00896, EC 2.6.1.1). Catalysed by aspartate aminotransferase: GO620_003250, GO620_007595, GO620_015060.
* Phosphoenolpyruvate <=> Pyruvate. Nucleoside triphosphate + Pyruvate <=> NDP + Phosphoenolpyruvate (R02320, EC 2.7.1.40). Catalysed by pyruvate kinase: pyk.
* Oxaloacetate <=> L-Aspartate. L-Aspartate + H2O + Oxygen <=> Oxaloacetate + Ammonia + Hydrogen peroxide (R00357, EC 1.4.3.16). Catalysed by L-aspartate oxidase: nadB.
* 2-Oxoglutarate <=> Succinyl-CoA. 2-Oxoglutarate + CoA + NAD+ <=> Succinyl-CoA + CO2 + NADH + H+ (R08549, EC 1.2.1.105). Catalysed by 2-oxoglutarate dehydrogenase E1 component: GO620_009035; dihydrolipoyl dehydrogenase: lpdA; 2-oxoglutarate dehydrogenase E2 component (dihydrolipoamide succinyltransferase): GO620_006905, odhB.
* D-Glutamate <=> D-Glutamine. D-Glutamine + H2O <=> D-Glutamate + Ammonia (R01579, EC 3.5.1.2). Catalysed by phosphoribosylformylglycinamidine synthase subunit PurQ / glutaminase: purQ.
* 2-Hydroxy-6-oxoocta-2,4,7-trienoate <=> 3-Vinylcatechol. 3-Vinylcatechol + Oxygen <=> 2-Hydroxy-6-oxoocta-2,4,7-trienoate (R05404, EC 1.13.11.2). Catalysed by catechol 2,3-dioxygenase: GO620_009855.
* (S)-3-Hydroxyisobutyrate <=> (S)-Methylmalonate semialdehyde. (S)-3-Hydroxyisobutyrate + NAD+ <=> (S)-Methylmalonate semialdehyde + NADH + H+ (R05066, EC 1.1.1.31). Catalysed by 3-hydroxyisobutyrate dehydrogenase: GO620_003120.
* Phenylpyruvate <=> 2-Hydroxyphenylacetate. Phenylpyruvate + Oxygen <=> 2-Hydroxyphenylacetate + CO2 (R01372, EC 1.13.11.27). Catalysed by 4-hydroxyphenylpyruvate dioxygenase: hppD.
* 2-Phenylacetamide <=> Phenylacetic acid. 2-Phenylacetamide + H2O <=> Phenylacetic acid + Ammonia (R02540, EC 3.5.1.4). Catalysed by amidase: GO620_004100.
* L-Phenylalanine <=> 2-Phenylacetamide. L-Phenylalanine + Oxygen <=> 2-Phenylacetamide + CO2 (R00698, EC 1.11.1.21). Catalysed by catalase-peroxidase: katG (GO620_012340).
* L-Phenylalanine <=> L-Tyrosine. Tetrahydrobiopterin + L-Phenylalanine + Oxygen <=> Dihydrobiopterin + L-Tyrosine + H2O (R01795, EC 1.14.16.1). Catalysed by phenylalanine-4-hydroxylase: GO620_017090.
* Mandelonitrile <=> Prunasin. Prunasin + H2O <=> Mandelonitrile + D-Glucose (R02558, EC 3.2.1.21). Catalysed by beta-glucosidase: GO620_003885, GO620_010535, bglX (GO620_013255), GO620_016755; beta-glucosidase: GO620_005005.
* Prunasin <=> Amygdalin. Prunasin + D-Glucose <=> Amygdalin + H2O (R02985, EC 3.2.1.21). Catalysed by beta-glucosidase: GO620_003885, GO620_010535, bglX, GO620_016755; beta-glucosidase: GO620_005005.
* Quercetin <=> Isoquercitrin. Isoquercitrin + H2O <=> Quercetin + beta-D-Glucose (R13065, EC 3.2.1.21). Catalysed by beta-glucosidase: GO620_003885, GO620_010535, bglX, GO620_016755; beta-glucosidase: GO620_005005.
* 4-Coumaryl alcohol <=> p-Hydroxyphenyl lignin (R04007, EC 1.11.1.21). Catalysed by catalase-peroxidase: katG.
* Coniferyl alcohol <=> Guaiacyl lignin (R02596, EC 1.11.1.21). Catalysed by catalase-peroxidase: katG.
* Sinapyl alcohol <=> Syringyl lignin (R03919, EC 1.11.1.21). Catalysed by catalase-peroxidase: katG.
* Itaconate <=> Itaconyl-CoA. ATP + Itaconate + CoA <=> ADP + Orthophosphate + Itaconyl-CoA (R02404, EC 6.2.1.5). Catalysed by succinyl-CoA synthetase alpha subunit: sucD; succinyl-CoA synthetase beta subunit: sucC.
* D-Ribulose 5-phosphate <=> D-Ribulose. ATP + D-Ribulose <=> ADP + D-Ribulose 5-phosphate (R01526, EC 2.7.1.16). Catalysed by L-ribulokinase: GO620_002710.
* GTP <=> Guanosine 3'-diphosphate 5'-triphosphate. ATP + GTP <=> AMP + Guanosine 3'-diphosphate 5'-triphosphate (R00429, EC 2.7.6.5). Catalysed by GTP diphosphokinase / guanosine-3',5'-bis(diphosphate) 3'-diphosphatase: GO620_009615.
* Guanosine 3'-diphosphate 5'-triphosphate <=> Guanosine 3',5'-bis(diphosphate). Guanosine 3'-diphosphate 5'-triphosphate + H2O <=> Guanosine 3',5'-bis(diphosphate) + Orthophosphate (R03409, EC 3.6.1.11, 3.6.1.40). Catalysed by exopolyphosphatase / guanosine-5'-triphosphate,3'-diphosphate pyrophosphatase: GO620_005635, GO620_006100.
* Guanosine 3',5'-bis(diphosphate) <=> GDP. Guanosine 3',5'-bis(diphosphate) + H2O <=> GDP + Diphosphate (R00336, EC 3.1.7.2). Catalysed by GTP diphosphokinase / guanosine-3',5'-bis(diphosphate) 3'-diphosphatase: GO620_009615.
* GDP <=> GTP. GTP + Pyruvate <=> GDP + Phosphoenolpyruvate (R00430, EC 2.7.1.40). Catalysed by pyruvate kinase: pyk.
* GTP <=> 3',5'-Cyclic GMP. GTP <=> 3',5'-Cyclic GMP + Diphosphate (R00434, EC 4.6.1.1). Catalysed by adenylate cyclase: GO620_000295, GO620_000300, GO620_000305.
* Guanine <=> GMP. GMP + Diphosphate <=> Guanine + 5-Phospho-alpha-D-ribose 1-diphosphate (R01229, EC 2.4.2.8). Catalysed by hypoxanthine phosphoribosyltransferase: hpt (GO620_014265).
* Xanthine <=> Xanthosine 5'-phosphate. Xanthosine 5'-phosphate + Diphosphate <=> Xanthine + 5-Phospho-alpha-D-ribose 1-diphosphate (R02142, EC 2.4.2.8). Catalysed by hypoxanthine phosphoribosyltransferase: hpt.
* Xanthosine 5'-phosphate <=> Xanthosine. Xanthosine 5'-phosphate + H2O <=> Xanthosine + Orthophosphate (R02719, EC 3.1.3.5). Catalysed by 5'-nucleotidase: GO620_009010; 5'/3'-nucleotidase: surE.
* Xanthosine <=> Xanthine. Xanthosine + Orthophosphate <=> Xanthine + alpha-D-Ribose 1-phosphate (R02297, EC 2.4.2.1). Catalysed by purine-nucleoside phosphorylase: GO620_007795.
* dGTP <=> dGMP. dGTP + H2O <=> dGMP + Diphosphate (R01855, EC 3.6.1.-). Catalysed by XTP/dITP diphosphohydrolase: GO620_013605.
* Deoxyguanosine <=> dGMP. dGMP + H2O <=> Deoxyguanosine + Orthophosphate (R01968, EC 3.1.3.5). Catalysed by 5'-nucleotidase: GO620_009010; 5'/3'-nucleotidase: surE.
* Deoxyguanosine <=> Guanine. Deoxyguanosine + Orthophosphate <=> Guanine + 2-Deoxy-D-ribose 1-phosphate (R01969, EC 2.4.2.1). Catalysed by purine-nucleoside phosphorylase: GO620_007795.
* Dihydrofolate <=> Folate. Dihydrofolate + NAD+ <=> Folate + NADH + H+ (R02235, EC 1.5.1.3). Catalysed by dihydrofolate reductase: GO620_004350.
* Folate <=> Tetrahydrofolate. Tetrahydrofolate + 2 NAD+ <=> Folate + 2 NADH + 2 H+ (R00937, EC 1.5.1.3). Catalysed by dihydrofolate reductase: GO620_004350.
* Folinic acid <=> 5,10-Methenyltetrahydrofolate. ATP + Folinic acid + H+ <=> ADP + Orthophosphate + 5,10-Methenyltetrahydrofolate (R02301, EC 6.3.3.2). Catalysed by 5-formyltetrahydrofolate cyclo-ligase: GO620_011770.
* Tetrahydrofolate <=> 10-Formyltetrahydrofolate. L-Methionyl-tRNA + 10-Formyltetrahydrofolate <=> Tetrahydrofolate + N-Formylmethionyl-tRNA (R03940, EC 2.1.2.9). Catalysed by methionyl-tRNA formyltransferase: GO620_009560.
* Tetrahydrofolate <=> 5,10-Methenyltetrahydrofolate. 5'-Phosphoribosylglycinamide + 5,10-Methenyltetrahydrofolate + H2O <=> 5'-Phosphoribosyl-N-formylglycinamide + Tetrahydrofolate (R04326, EC 2.1.2.2). Catalysed by phosphoribosylglycinamide formyltransferase 1: purN.
* Folate <=> Tetrahydrofolate. Tetrahydrofolate + 2 NADP+ <=> Folate + 2 NADPH + 2 H+ (R00940, EC 1.5.1.3). Catalysed by dihydrofolate reductase: GO620_004350.
* Dihydrofolate <=> Folate. Dihydrofolate + NADP+ <=> Folate + NADPH + H+ (R02236, EC 1.5.1.3). Catalysed by dihydrofolate reductase: GO620_004350.
* L-Methionine <=> Methanethiol. O-Acetyl-L-homoserine + Methanethiol <=> L-Methionine + Acetate (R00651, EC 2.5.1.49). Catalysed by O-acetylhomoserine (thiol)-lyase: GO620_006880.
* Thiosulfate <=> Sulfite. Thiosulfate + Cyanide ion <=> Sulfite + Thiocyanate (R01931, EC 2.8.1.1). Catalysed by thiosulfate/3-mercaptopyruvate sulfurtransferase: GO620_010125.
* AMP <=> Adenine. AMP + H2O <=> Adenine + D-Ribose 5-phosphate (R00182, EC 3.2.2.4). Catalysed by AMP nucleosidase: GO620_004125.
* Adenosine <=> Adenine. Adenosine + Orthophosphate <=> Adenine + alpha-D-Ribose 1-phosphate (R01561, EC 2.4.2.1). Catalysed by purine-nucleoside phosphorylase: GO620_007795.
* AMP <=> Adenine. AMP + Diphosphate <=> Adenine + 5-Phospho-alpha-D-ribose 1-diphosphate (R00190, EC 2.4.2.7). Catalysed by adenine phosphoribosyltransferase: GO620_008775.
* ATP <=> 3',5'-Cyclic AMP. ATP <=> 3',5'-Cyclic AMP + Diphosphate (R00089, EC 4.6.1.1). Catalysed by adenylate cyclase: GO620_000295, GO620_000300, GO620_000305.
* dATP <=> dADP. dATP + Pyruvate <=> dADP + Phosphoenolpyruvate (R01138, EC 2.7.1.40). Catalysed by pyruvate kinase: pyk.
* dADP <=> dAMP. ATP + dAMP <=> ADP + dADP (R01547, EC 2.7.4.3). Catalysed by adenylate kinase: GO620_013420.
* dAMP <=> Deoxyadenosine. dAMP + H2O <=> Deoxyadenosine + Orthophosphate (R02088, EC 3.1.3.5). Catalysed by 5'-nucleotidase: GO620_009010; 5'/3'-nucleotidase: surE.
* Deoxyadenosine <=> Adenine. Deoxyadenosine + Orthophosphate <=> Adenine + 2-Deoxy-D-ribose 1-phosphate (R02557, EC 2.4.2.1). Catalysed by purine-nucleoside phosphorylase: GO620_007795.
* dAMP <=> Deoxyadenosine. ATP + Deoxyadenosine <=> ADP + dAMP (R02089, EC 2.7.1.76). Catalysed by deoxyadenosine/deoxycytidine kinase: GO620_009155.
* L-Methionine <=> L-Methionine S-oxide. L-Methionine + Thioredoxin disulfide + H2O <=> L-Methionine S-oxide + Thioredoxin (R02025, EC 1.8.4.14). Catalysed by L-methionine (R)-S-oxide reductase: GO620_008295.
* Cob(I)yrinate a,c diamide <=> Adenosyl cobyrinate a,c diamide. Cob(I)yrinate a,c diamide + ATP <=> Adenosyl cobyrinate a,c diamide + Triphosphate (R05220, EC 2.5.1.17). Catalysed by cob(I)alamin adenosyltransferase: GO620_009125.
* 1-(5'-Phosphoribosyl)-5-amino-4-imidazolecarboxamide <=> 5-Amino-4-imidazolecarboxyamide. 1-(5'-Phosphoribosyl)-5-amino-4-imidazolecarboxamide + Diphosphate <=> 5-Amino-4-imidazolecarboxyamide + 5-Phospho-alpha-D-ribose 1-diphosphate (R04378, EC 2.4.2.7). Catalysed by adenine phosphoribosyltransferase: GO620_008775.
* Hypoxanthine <=> Deoxyinosine. Deoxyinosine + Orthophosphate <=> Hypoxanthine + 2-Deoxy-D-ribose 1-phosphate (R02748, EC 2.4.2.1). Catalysed by purine-nucleoside phosphorylase: GO620_007795.
* IMP <=> Hypoxanthine. IMP + Diphosphate <=> Hypoxanthine + 5-Phospho-alpha-D-ribose 1-diphosphate (R01132, EC 2.4.2.8). Catalysed by hypoxanthine phosphoribosyltransferase: hpt.
* Dimethylallyl diphosphate <=> tRNA containing 6-isopentenyladenosine. Dimethylallyl diphosphate + tRNA adenine <=> Diphosphate + tRNA containing 6-isopentenyladenosine (R01122, EC 2.5.1.75). Catalysed by tRNA dimethylallyltransferase: miaA (GO620_008630).
* 3-Methyl-2-oxobutanoic acid <=> [Dihydrolipoyllysine-residue (2-methylpropanoyl)transferase] S-(2-methylpropanoyl)dihydrolipoyllysine. 3-Methyl-2-oxobutanoic acid + Enzyme N6-(lipoyl)lysine <=> [Dihydrolipoyllysine-residue (2-methylpropanoyl)transferase] S-(2-methylpropanoyl)dihydrolipoyllysine + CO2 (R01701, EC 1.2.4.4). Catalysed by 2-oxoisovalerate dehydrogenase E1 component: GO620_016645.
* 2-Oxobutanoate <=> 2-(alpha-Hydroxypropyl)thiamine diphosphate. 2-Oxobutanoate + Thiamin diphosphate <=> 2-(alpha-Hydroxypropyl)thiamine diphosphate + CO2 (R10996, EC 1.2.4.4). Catalysed by 2-oxoisovalerate dehydrogenase E1 component: GO620_016645.
* 2-(alpha-Hydroxypropyl)thiamine diphosphate <=> Enzyme N6-(S-propyldihydrolipoyl)lysine. 2-(alpha-Hydroxypropyl)thiamine diphosphate + Enzyme N6-(lipoyl)lysine <=> Enzyme N6-(S-propyldihydrolipoyl)lysine + Thiamin diphosphate (R10997, EC 1.2.4.4). Catalysed by 2-oxoisovalerate dehydrogenase E1 component: GO620_016645.
* (S)-3-Methyl-2-oxopentanoic acid <=> [Dihydrolipoyllysine-residue (2-methylpropanoyl)transferase] S-(2-methylbutanoyl)dihydrolipoyllysine. (S)-3-Methyl-2-oxopentanoic acid + Enzyme N6-(lipoyl)lysine <=> [Dihydrolipoyllysine-residue (2-methylpropanoyl)transferase] S-(2-methylbutanoyl)dihydrolipoyllysine + CO2 (R04225, EC 1.2.4.4). Catalysed by 2-oxoisovalerate dehydrogenase E1 component: GO620_016645.
* D-Fructose <=> D-Fructose 6-phosphate. ATP + D-Fructose <=> ADP + D-Fructose 6-phosphate (R00760, EC 2.7.1.4). Catalysed by fructokinase: GO620_008840.
* D-Fructose 1-phosphate <=> Glycerone phosphate. D-Fructose 1-phosphate <=> Glycerone phosphate + D-Glyceraldehyde (R02568, EC 4.1.2.13). Catalysed by fructose-bisphosphate aldolase, class II: fbaA; fructose-bisphosphate aldolase, class I: GO620_010945.
* alpha-D-Glucose <=> beta-D-Glucose (R01602, EC 5.1.3.3). Catalysed by aldose 1-epimerase: GO620_010815.
* beta-D-Glucose <=> beta-D-Glucose 6-phosphate. ATP + beta-D-Glucose <=> ADP + beta-D-Glucose 6-phosphate (R01600, EC 2.7.1.2). Catalysed by glucokinase: GO620_016840.
* alpha-D-Glucose <=> Dextrin. Dextrin + H2O <=> D-Glucose + Dextrin (R01791, EC 3.2.1.10). Catalysed by oligo-1,6-glucosidase: GO620_006245.
* CTP <=> CMP. CTP + H2O <=> CMP + Diphosphate (R00515, EC 3.6.1.-). Catalysed by nucleoside triphosphate pyrophosphatase: maf (GO620_003405).
* CMP <=> Cytidine. CMP + H2O <=> Cytidine + Orthophosphate (R00511, EC 3.1.3.5). Catalysed by 5'-nucleotidase: GO620_009010; 5'/3'-nucleotidase: surE.
* Cytidine <=> Uridine. Cytidine + H2O <=> Uridine + Ammonia (R01878, EC 3.5.4.5). Catalysed by cytidine deaminase: GO620_016950.
* CMP <=> Cytidine. ATP + Cytidine <=> ADP + CMP (R00513, EC 2.7.1.48). Catalysed by uridine kinase: GO620_005920.
* CMP <=> Cytidine. UTP + Cytidine <=> UDP + CMP (R00516). Catalysed by uridine kinase: GO620_005920.
* CMP <=> Cytidine. GTP + Cytidine <=> GDP + CMP (R00517, EC 2.7.1.48). Catalysed by uridine kinase: GO620_005920.
* CMP <=> Cytidine. dATP + Cytidine <=> dADP + CMP (R01548). Catalysed by uridine kinase: GO620_005920.
* CMP <=> Cytidine. dGTP + Cytidine <=> dGDP + CMP (R02091). Catalysed by uridine kinase: GO620_005920.
* CMP <=> Cytidine. dCTP + Cytidine <=> dCDP + CMP (R02371). Catalysed by uridine kinase: GO620_005920.
* CMP <=> Cytidine. dUTP + Cytidine <=> dUDP + CMP (R02372). Catalysed by uridine kinase: GO620_005920.
* CDP <=> CMP. ATP + CMP <=> ADP + CDP (R00512, EC 2.7.4.25). Catalysed by CMP/dCMP kinase: GO620_009685.
* dCTP <=> dUTP. dCTP + H2O <=> dUTP + Ammonia (R02325, EC 3.5.4.13). Catalysed by dCTP deaminase: GO620_011315.
* dUMP <=> dCMP. dCMP + H2O <=> dUMP + Ammonia (R01663, EC 3.5.4.12). Catalysed by dCMP deaminase: GO620_009690.
* L-Serine <=> Dehydroalanine. L-Serine <=> Dehydroalanine + H2O (R00590, EC 4.3.1.17). Catalysed by L-serine dehydratase: GO620_011335.
* L-Serine <=> L-Cysteine. L-Serine + Hydrogen sulfide <=> L-Cysteine + H2O (R00891, EC 4.2.1.22). Catalysed by cystathionine beta-synthase: GO620_004130.
* L-Serine <=> 5,10-Methylenetetrahydromethanopterin. L-Serine + 5,6,7,8-Tetrahydromethanopterin <=> 5,10-Methylenetetrahydromethanopterin + Glycine + H2O (R09099, EC 2.1.2.1). Catalysed by glycine hydroxymethyltransferase: GO620_011495.
* Chitin <=> N-Acetyl-D-glucosamine. Chitin + H2O <=> N-Acetyl-D-glucosamine + Chitin (R01206, EC 3.2.1.14). Catalysed by basic endochitinase B: GO620_009130.
* Chitin <=> Chitobiose. Chitin + H2O <=> Chitobiose + Chitin (R02334, EC 3.2.1.14). Catalysed by basic endochitinase B: GO620_009130.
* Chitobiose <=> N-Acetyl-D-glucosamine. Chitobiose + H2O <=> 2 N-Acetyl-D-glucosamine (R00022, EC 3.2.1.52). Catalysed by beta-N-acetylhexosaminidase: GO620_014735; hexosaminidase: GO620_006270, GO620_016760.
* Uroporphyrinogen I <=> Coproporphyrinogen I. Uroporphyrinogen I <=> Coproporphyrinogen I + 4 CO2 (R04972, EC 4.1.1.37). Catalysed by uroporphyrinogen decarboxylase: GO620_013165.
* Protoporphyrin <=> Magnesium protoporphyrin. ATP + Protoporphyrin + Magnesium cation + H2O <=> ADP + Orthophosphate + Magnesium protoporphyrin + 2 H+ (R03877, EC 6.6.1.1). Catalysed by magnesium chelatase subunit I: GO620_008850.
* Heme <=> Heme O. Heme + H2O + trans,trans-Farnesyl diphosphate <=> Heme O + Diphosphate (R07411, EC 2.5.1.141). Catalysed by heme o synthase: cyoE (GO620_011080).
* Heme O <=> Heme A. Heme O + H2O + 2 Acceptor <=> Heme A + 2 Reduced acceptor (R07412, EC 1.17.99.9). Catalysed by heme a synthase: GO620_011085.
* Hydroxyproline <=> L-1-Pyrroline-3-hydroxy-5-carboxylate. Hydroxyproline + NAD+ <=> L-1-Pyrroline-3-hydroxy-5-carboxylate + NADH + H+ (R03291, EC 1.5.1.2). Catalysed by pyrroline-5-carboxylate reductase: proC.
* Hydroxyproline <=> L-1-Pyrroline-3-hydroxy-5-carboxylate. Hydroxyproline + NADP+ <=> L-1-Pyrroline-3-hydroxy-5-carboxylate + NADPH + H+ (R03293, EC 1.5.1.2). Catalysed by pyrroline-5-carboxylate reductase: proC.
* alpha-D-Ribose 1-phosphate <=> D-Ribose 5-phosphate (R01057, EC 5.4.2.2). Catalysed by phosphoglucomutase: GO620_006850.
* UMP <=> UTP. UTP + H2O <=> UMP + Diphosphate (R00662, EC 3.6.1.-). Catalysed by nucleoside triphosphate pyrophosphatase: maf.
* UMP <=> Uridine. UMP + H2O <=> Uridine + Orthophosphate (R00963, EC 3.1.3.5). Catalysed by 5'-nucleotidase: GO620_009010; 5'/3'-nucleotidase: surE.
* UMP <=> Uracil. UMP + Diphosphate <=> Uracil + 5-Phospho-alpha-D-ribose 1-diphosphate (R00966, EC 2.4.2.9). Catalysed by pyrimidine operon attenuation protein / uracil phosphoribosyltransferase: pyrR (GO620_010665), GO620_014105.
* UMP <=> Uridine. UTP + Uridine <=> UDP + UMP (R00967). Catalysed by uridine kinase: GO620_005920.
* UMP <=> Uridine. GTP + Uridine <=> GDP + UMP (R00968, EC 2.7.1.48). Catalysed by uridine kinase: GO620_005920.
* UMP <=> Uridine. ITP + Uridine <=> IDP + UMP (R00970). Catalysed by uridine kinase: GO620_005920.
* UMP <=> Uridine. dGTP + Uridine <=> dGDP + UMP (R01880). Catalysed by uridine kinase: GO620_005920.
* UMP <=> Uridine. dTTP + Uridine <=> dTDP + UMP (R02097). Catalysed by uridine kinase: GO620_005920.
* UMP <=> Uridine. dCTP + Uridine <=> dCDP + UMP (R02327). Catalysed by uridine kinase: GO620_005920.
* UMP <=> Uridine. dUTP + Uridine <=> dUDP + UMP (R02332). Catalysed by uridine kinase: GO620_005920.
* Thiamin diphosphate <=> Thiamin monophosphate. Thiamin diphosphate + H2O <=> Thiamin monophosphate + Orthophosphate (R00615, EC 3.6.1.-). Catalysed by ribosome biogenesis GTPase / thiamine phosphate phosphatase: rsgA.
* Thiamin diphosphate <=> Thiamin triphosphate. Thiamin diphosphate + ADP <=> Thiamin triphosphate + AMP (R11319, EC 2.7.4.3). Catalysed by adenylate kinase: GO620_013420.
* Inositol 1-phosphate <=> myo-Inositol. Inositol 1-phosphate + H2O <=> myo-Inositol + Orthophosphate (R01185, EC 3.1.3.25). Catalysed by myo-inositol-1(or 4)-monophosphatase: GO620_008085.
* 2-Polyprenyl-6-methoxy-1,4-benzoquinone <=> 2-Polyprenyl-3-methyl-6-methoxy-1,4-benzoquinone. 2-Polyprenyl-6-methoxy-1,4-benzoquinone + S-Adenosyl-L-methionine <=> 2-Polyprenyl-3-methyl-6-methoxy-1,4-benzoquinone + S-Adenosyl-L-homocysteine (R08774). Catalysed by demethylmenaquinone methyltransferase / 2-methoxy-6-polyprenyl-1,4-benzoquinol methylase: ubiE.
* meso-2,6-Diaminoheptanedioate <=> UDP-N-acetylmuramoyl-L-alanyl-gamma-D-glutamyl-meso-2,6-diaminopimelate. ATP + UDP-N-acetylmuramoyl-L-alanyl-D-glutamate + meso-2,6-Diaminoheptanedioate <=> ADP + Orthophosphate + UDP-N-acetylmuramoyl-L-alanyl-gamma-D-glutamyl-meso-2,6-diaminopimelate (R02788, EC 6.3.2.13). Catalysed by UDP-N-acetylmuramoyl-L-alanyl-D-glutamate--2,6-diaminopimelate ligase: GO620_010490.
* UDP-N-acetylmuramoyl-L-alanyl-gamma-D-glutamyl-meso-2,6-diaminopimelate <=> UDP-N-acetylmuramoyl-L-alanyl-D-glutamyl-6-carboxy-L-lysyl-D-alanyl-D-alanine. ATP + UDP-N-acetylmuramoyl-L-alanyl-gamma-D-glutamyl-meso-2,6-diaminopimelate + D-Alanyl-D-alanine <=> ADP + Orthophosphate + UDP-N-acetylmuramoyl-L-alanyl-D-glutamyl-6-carboxy-L-lysyl-D-alanyl-D-alanine (R04617, EC 6.3.2.10). Catalysed by Alr-MurF fusion protein: GO620_005730; UDP-N-acetylmuramoyl-tripeptide--D-alanyl-D-alanine ligase: GO620_015275.
* UDP-N-acetylmuramoyl-L-alanyl-D-glutamyl-6-carboxy-L-lysyl-D-alanyl-D-alanine <=> Undecaprenyl-diphospho-N-acetylmuramoyl-L-alanyl-D-glutamyl-meso-2,6-diaminopimeloyl-D-alanyl-D-alanine. UDP-N-acetylmuramoyl-L-alanyl-D-glutamyl-6-carboxy-L-lysyl-D-alanyl-D-alanine + di-trans,poly-cis-Undecaprenyl phosphate <=> UMP + Undecaprenyl-diphospho-N-acetylmuramoyl-L-alanyl-D-glutamyl-meso-2,6-diaminopimeloyl-D-alanyl-D-alanine (R05630, EC 2.7.8.13). Catalysed by phospho-N-acetylmuramoyl-pentapeptide-transferase: GO620_010485.
* Undecaprenyl-diphospho-N-acetylmuramoyl-L-alanyl-D-glutamyl-meso-2,6-diaminopimeloyl-D-alanyl-D-alanine <=> Undecaprenyl-diphospho-N-acetylmuramoyl-(N-acetylglucosamine)-L-alanyl-D-glutamyl-meso-2,6-diaminopimeloyl-D-alanyl-D-alanine. Undecaprenyl-diphospho-N-acetylmuramoyl-L-alanyl-D-glutamyl-meso-2,6-diaminopimeloyl-D-alanyl-D-alanine + UDP-N-acetyl-alpha-D-glucosamine <=> Undecaprenyl-diphospho-N-acetylmuramoyl-(N-acetylglucosamine)-L-alanyl-D-glutamyl-meso-2,6-diaminopimeloyl-D-alanyl-D-alanine + UDP (R05032, EC 2.4.1.227). Catalysed by UDP-N-acetylglucosamine--N-acetylmuramyl-(pentapeptide) pyrophosphoryl-undecaprenol N-acetylglucosamine transferase: murG (GO620_010470).
* Sucrose <=> D-Glucose + D-Fructose. Sucrose + H2O <=> D-Fructose + D-Glucose (R00801, EC 3.2.1.10, 3.2.1.20). Catalysed by oligo-1,6-glucosidase: GO620_006245; alpha-glucosidase: GO620_000565, GO620_002920, GO620_008455.
* alpha,alpha-Trehalose <=> D-Glucose. alpha,alpha-Trehalose + H2O <=> 2 D-Glucose (R00010, EC 3.2.1.28). Catalysed by alpha,alpha-trehalase: treF (GO620_014160).
* UDP-glucose <=> alpha,alpha'-Trehalose 6-phosphate. UDP-glucose + alpha-D-Glucose 6-phosphate <=> UDP + alpha,alpha'-Trehalose 6-phosphate (R02737, EC 2.4.1.15). Catalysed by trehalose 6-phosphate synthase/phosphatase: GO620_002885.
* alpha,alpha'-Trehalose 6-phosphate <=> alpha,alpha-Trehalose. alpha,alpha'-Trehalose 6-phosphate + H2O <=> alpha,alpha-Trehalose + Orthophosphate (R02778, EC 3.1.3.12). Catalysed by trehalose 6-phosphate synthase/phosphatase: GO620_002885.
* Cellobiose <=> D-Glucose. Cellobiose + H2O <=> 2 D-Glucose (R00306, EC 3.2.1.21). Catalysed by beta-glucosidase: GO620_003885, GO620_010535, bglX, GO620_016755; beta-glucosidase: GO620_005005.
* Cellulose <=> Cellodextrin. Cellulose + H2O <=> Cellulose + Cellodextrin (R11307, EC 3.2.1.4). Catalysed by endoglucanase: GO620_002220.
* Cellodextrin <=> Cellobiose. Cellodextrin + (n-2) H2O <=> (n-2) D-Glucose + Cellobiose (R02887, EC 3.2.1.21). Catalysed by beta-glucosidase: GO620_003885, GO620_010535, bglX, GO620_016755; beta-glucosidase: GO620_005005.
* Cellodextrin <=> Cellobiose (R11308, EC 3.2.1.4). Catalysed by endoglucanase: GO620_002220.
* beta-D-Glucoside <=> D-Glucose. beta-D-Glucoside + H2O <=> D-Glucose + ROH (R03527, EC 3.2.1.21). Catalysed by beta-glucosidase: GO620_003885, GO620_010535, bglX, GO620_016755; beta-glucosidase: GO620_005005.
* O-Succinyl-L-homoserine <=> 2-Oxobutanoate. O-Succinyl-L-homoserine + H2O <=> 2-Oxobutanoate + Succinate + Ammonia (R00999, EC 2.5.1.48). Catalysed by cystathionine gamma-synthase: GO620_006875.
* O-Succinyl-L-homoserine <=> L-Homocysteine. O-Succinyl-L-homoserine + Hydrogen sulfide <=> L-Homocysteine + Succinate (R01288, EC 2.5.1.48, 2.5.1.-). Catalysed by cystathionine gamma-synthase: GO620_006875; O-succinylhomoserine sulfhydrylase: GO620_005440.
* (Indol-3-yl)acetamide <=> Indole-3-acetate. (Indol-3-yl)acetamide + H2O <=> Indole-3-acetate + Ammonia (R03096, EC 3.5.1.4). Catalysed by amidase: GO620_004100.
* L-Formylkynurenine <=> Formylanthranilate. L-Formylkynurenine + H2O <=> Formylanthranilate + L-Alanine (R03936, EC 3.7.1.3). Catalysed by kynureninase: kynU.
* Anthranilate <=> L-Kynurenine. L-Kynurenine + H2O <=> Anthranilate + L-Alanine (R00987, EC 3.7.1.3). Catalysed by kynureninase: kynU.
* 3-Hydroxyanthranilate <=> Cinnavalininate. 2 3-Hydroxyanthranilate + 4 Oxygen <=> Cinnavalininate + 2 Superoxide + 2 Hydrogen peroxide + 2 H+ (R02670, EC 1.11.1.21, 1.11.1.6). Catalysed by catalase: GO620_007500; catalase-peroxidase: katG.
* Nicotinate D-ribonucleotide <=> Nicotinate D-ribonucleoside. Nicotinate D-ribonucleotide + H2O <=> Nicotinate D-ribonucleoside + Orthophosphate (R03346, EC 3.1.3.5). Catalysed by 5'-nucleotidase: GO620_009010; 5'/3'-nucleotidase: surE.
* Nicotinate D-ribonucleoside <=> Nicotinate. Nicotinate D-ribonucleoside + Orthophosphate <=> Nicotinate + alpha-D-Ribose 1-phosphate + H+ (R02295, EC 2.4.2.1). Catalysed by purine-nucleoside phosphorylase: GO620_007795.
* NAD+ <=> NADP+. ATP + NAD+ <=> ADP + NADP+ (R00104, EC 2.7.1.23). Catalysed by NAD+ kinase: GO620_009785.
* NAD+ <=> Nicotinamide. NAD+ + Histone N6-acetyl-L-lysine + H2O <=> Nicotinamide + Histone-L-lysine + O-Acetyl-ADP-ribose + H+ (R10633, EC 2.3.1.286). Catalysed by NAD-dependent protein deacetylase/lipoamidase: GO620_008310.
* NAD+ <=> Nicotinamide. NAD+ + Protein N6-acetyl-L-lysine + H2O <=> Nicotinamide + Protein lysine + O-Acetyl-ADP-ribose + H+ (R10634, EC 2.3.1.286). Catalysed by NAD-dependent protein deacetylase/lipoamidase: GO620_008310.
* dGDP <=> dGTP. dGTP + Pyruvate <=> dGDP + Phosphoenolpyruvate (R01858, EC 2.7.1.40). Catalysed by pyruvate kinase: pyk.
* dGDP <=> dGMP. ATP + dGMP <=> ADP + dGDP (R02090, EC 2.7.4.8). Catalysed by guanylate kinase: gmk.
* dCDP <=> dCMP. ATP + dCMP <=> ADP + dCDP (R01665, EC 2.7.4.25). Catalysed by CMP/dCMP kinase: GO620_009685.
* Links Enzyme N6-(lipoyl)lysine + 4-Methyl-2-oxopentanoate and [Dihydrolipoyllysine-residue (2-methylpropanoyl)transferase] S-(3-methylbutanoyl)dihydrolipoyllysine. 4-Methyl-2-oxopentanoate + Enzyme N6-(lipoyl)lysine <=> [Dihydrolipoyllysine-residue (2-methylpropanoyl)transferase] S-(3-methylbutanoyl)dihydrolipoyllysine + CO2 (R01702, EC 1.2.4.4). Catalysed by 2-oxoisovalerate dehydrogenase E1 component: GO620_016645.
* L-Alanine <=> Pyruvate. L-Alanine + NAD+ + H2O <=> Pyruvate + Ammonia + NADH + H+ (R00396, EC 1.4.1.1). Catalysed by alanine dehydrogenase: GO620_011710.
* L-Alanine <=> D-Alanine (R00401, EC 5.1.1.1). Catalysed by Alr-MurF fusion protein: GO620_005730.
* 2,3-Dihydroxytoluene <=> 2-Hydroxy-6-keto-2,4-heptadienoate. 2,3-Dihydroxytoluene + Oxygen <=> 2-Hydroxy-6-keto-2,4-heptadienoate (R04089, EC 1.13.11.2). Catalysed by catechol 2,3-dioxygenase: GO620_009855.
* L-Citrulline <=> L-Arginine. L-Arginine + H2O <=> L-Citrulline + Ammonia (R00552, EC 3.5.3.6). Catalysed by arginine deiminase: GO620_005470.
* 4-Guanidinobutanamide <=> 4-Guanidinobutanoate. 4-Guanidinobutanamide + H2O <=> 4-Guanidinobutanoate + Ammonia (R03180, EC 3.5.1.4). Catalysed by amidase: GO620_004100.
* Indole <=> L-Tryptophan. L-Serine + Indole <=> L-Tryptophan + H2O (R00674, EC 4.2.1.20). Catalysed by tryptophan synthase alpha chain: GO620_005795; tryptophan synthase beta chain: trpB.
* Pyridoxal phosphate <=> Pyridoxamine phosphate. Pyridoxamine phosphate + H2O + Oxygen <=> Pyridoxal phosphate + Ammonia + Hydrogen peroxide (R00277, EC 1.4.3.5). Catalysed by pyridoxamine 5'-phosphate oxidase: pdxH.
* D-Glucono-1,5-lactone <=> beta-D-Glucose. beta-D-Glucose + NAD+ <=> D-Glucono-1,5-lactone + NADH + H+ (R01520, EC 1.1.1.47). Catalysed by glucose 1-dehydrogenase: GO620_006855.
* D-Glucono-1,5-lactone <=> beta-D-Glucose. beta-D-Glucose + NADP+ <=> D-Glucono-1,5-lactone + NADPH + H+ (R01521, EC 1.1.1.47). Catalysed by glucose 1-dehydrogenase: GO620_006855.
* Thymidine <=> dTMP. ATP + Thymidine <=> ADP + dTMP (R01567, EC 2.7.1.21). Catalysed by thymidine kinase: GO620_001290.
* dTTP <=> dTMP. dTTP + H2O <=> dTMP + Diphosphate (R11323, EC 3.6.1.-). Catalysed by nucleoside triphosphate pyrophosphatase: maf.
* Thymidine <=> dTMP. dTMP + H2O <=> Thymidine + Orthophosphate (R01569, EC 3.1.3.5). Catalysed by 5'-nucleotidase: GO620_009010; 5'/3'-nucleotidase: surE.
* 7,8-Diaminononanoate <=> 8-Amino-7-(carboxyamino)nonanoate. 7,8-Diaminononanoate + CO2 <=> 8-Amino-7-(carboxyamino)nonanoate (R12933, EC 6.3.3.3). Catalysed by dethiobiotin synthetase: bioD.
* Biotin <=> Biotinyl-5'-AMP. ATP + Biotin <=> Diphosphate + Biotinyl-5'-AMP (R01074, EC 6.3.4.15). Catalysed by BirA family transcriptional regulator, biotin operon repressor / biotin---[acetyl-CoA-carboxylase] ligase: GO620_014045.
* Biotinyl-5'-AMP <=> Holo-[carboxylase]. Biotinyl-5'-AMP + Apo-[carboxylase] <=> AMP + Holo-[carboxylase] (R05145, EC 6.3.4.15). Catalysed by BirA family transcriptional regulator, biotin operon repressor / biotin---[acetyl-CoA-carboxylase] ligase: GO620_014045.
* HCO3- <=> CO2. HCO3- + H+ <=> CO2 + H2O (R10092, EC 4.2.1.1). Catalysed by carbonic anhydrase: GO620_003350.
* Maltose <=> D-Glucose. Maltose + H2O <=> 2 D-Glucose (R00028, EC 3.2.1.20). Catalysed by alpha-glucosidase: GO620_000565, GO620_002920, GO620_008455.
* Maltose <=> D-Glucose. Maltose + Orthophosphate <=> D-Glucose + beta-D-Glucose 1-phosphate (R01555, EC 2.4.1.8). Catalysed by maltose phosphorylase: GO620_003325.
* Tetrahydrobiopterin <=> 4a-Hydroxytetrahydrobiopterin. L-Phenylalanine + Tetrahydrobiopterin + Oxygen <=> L-Tyrosine + 4a-Hydroxytetrahydrobiopterin (R07211, EC 1.14.16.1). Catalysed by phenylalanine-4-hydroxylase: GO620_017090.
